AGORA2 Enterococcus faecalis TX1346: Vitamin A metabolism
Organism: Enterococcus faecalis TX1346
4 reactions and 8 genes.

- NAD+ + All-trans-Retinol <=> H+ + NADH + All-trans-Retinal in the cytosol. Retinol Dehydrogenase (All-Trans) (EC 1.1.1.1, 1.1.1.105), encoded by WP_002395975.1 or WP_002396314.1 or HMPREF9519_RS16090 or HMPREF9519_RS03800 or HMPREF9519_RS10425.
- All-trans-Retinol <=> 11-cis-retinol in the cytosol. Retinol Isomerase (11-Cis) (EC 5.2.1.7), encoded by WP_002360035.1.
- Palmitoyl-CoA (n-C16:0CoA) + 11-cis-retinol <=> 11-Cis-Retinyl-Palmitate + CoA in the cytosol. Long-Chain-Alcohol O-Fatty-Acyltransferase (EC 2.3.1.75, 2.3.1.76, 2.3.1.135), encoded by HMPREF9519_RS10980 or WP_002355836.1.
- Acyl coenzyme A + All-trans-Retinol <=> Retinyl Ester + CoA + H+ in the cytosol. Acyl-CoA:retinol O-acyltransferase, encoded by WP_002355836.1 or HMPREF9519_RS10980.